CG (cumbof/muODE): phenylethylamine degradation I
Organism: an organism or community that the file does not name
19 reactions and 2 genes.

1. Tryptamine:oxygen oxidoreductase(deaminating)(flavin-containing) (rxn01564_c0), EC 1.4.3.4
   H2O + O2 + Tryptamine => H2O2 + NH3 + Indoleacetaldehyde  (cytosol)
   Genes: CP102272_1_668

2. Tyramine:oxygen oxidoreductase(deaminating)(flavin-containing) (rxn01715_c0), EC 1.4.3.4
   H2O + O2 + Tyramine => H2O2 + NH3 + 4-Hydroxyphenylacetaldehyde  (cytosol)
   Genes: CP102272_1_668

3. Aminoacetone:oxygen oxidoreductase(deaminating)(flavin-containing) (rxn01833_c0), EC 1.4.3.4
   H2O + O2 + Aminoacetone => H2O2 + NH3 + 2-Oxopropanal  (cytosol)
   Genes: CP102272_1_668

4. 4-[(1R)-2-Amino-1-hydroxyethyl]-1,2-benzenediol:oxygen oxidoreductase(deaminating)(flavin-containing) (rxn01836_c0), EC 1.4.3.4
   H2O + O2 + Arterenol => H2O2 + NH3 + 3,4-Dihydroxymandelaldehyde  (cytosol)
   Genes: CP102272_1_668

5. Phenethylamine:oxygen oxidoreductase (deaminating) (rxn01903_c0), EC 1.4.3.4
   H2O + O2 + Phenethylamine => H2O2 + NH3 + alpha-Tolualdehyde  (cytosol)
   Genes: CP102272_1_668

6. Phenylacetaldehyde:NAD+ oxidoreductase (rxn01840_c0), EC 1.2.1.39
   H2O + NAD + alpha-Tolualdehyde <=> H+ + NADH + PACT  (cytosol)
   Genes: CP102272_1_873

7. 5-Hydroxytryptamine:oxygen oxidoreductase(deaminating)(flavin-containing) (rxn02081_c0), EC 1.4.3.4
   H2O + O2 + Serotonin => H2O2 + NH3 + 5-Hydroxyindoleacetaldehyde  (cytosol)
   Genes: CP102272_1_668

8. 4-[(1R)-1-Hydroxy-2-(methylamino)ethyl]-1,2-benzenediol:oxygen oxidoreductase(deaminating)(flavin-containing) (rxn02087_c0), EC 1.4.3.4
   H2O + O2 + L-Adrenaline => H2O2 + Methanamine + 3,4-Dihydroxymandelaldehyde  (cytosol)
   Genes: CP102272_1_668

9. N-Acetylputrescine:oxygen oxidoreductase(deaminating)(flavin-containing) (rxn02826_c0), EC 1.4.3.4
   H2O + O2 + N-Acetylputrescine => H2O2 + NH3 + N4-Acetylaminobutanal  (cytosol)
   Genes: CP102272_1_668

10. 4-(2-Aminoethyl)-1,2-benzenediol:oxygen oxidoreductase(deaminating)(flavin-containing) (rxn02993_c0), EC 1.4.3.4
   H2O + O2 + Dopamine => H2O2 + NH3 + Protocatechuatealdehyde  (cytosol)
   Genes: CP102272_1_668

11. N-Methylhistamine:oxygen oxidoreductase (deaminating) (copper-containing) (rxn03195_c0), EC 1.4.3.4
   H2O + O2 + 3-Methylhistamine => H2O2 + NH3 + Methylimidazoleacetaldehyde  (cytosol)
   Genes: CP102272_1_668

12. 3-Methoxytyramine:oxygen oxidoreductase (deaminating) (copper-containing) (rxn03342_c0), EC 1.4.3.4
   H2O + O2 + 3-Methoxytyramine => H2O2 + NH3 + 3-Methoxy-4-hydroxyphenylacetaldehyde  (cytosol)
   Genes: CP102272_1_668

13. L-Normetanephrine:oxygen oxidoreductase (deaminating) (copper-containing) (rxn03345_c0), EC 1.4.3.4
   H2O + O2 + L-Normetanephrine => H2O2 + NH3 + 3-Methoxy-4-hydroxyphenylglycolaldehyde  (cytosol)
   Genes: CP102272_1_668

14. L-Metanephrine:oxygen oxidoreductase (deaminating) (flavin-containing) (rxn03346_c0), EC 1.4.3.4
   H2O + O2 + L-Metanephrine => H2O2 + Methanamine + 3-Methoxy-4-hydroxyphenylglycolaldehyde  (cytosol)
   Genes: CP102272_1_668

15. 3-Hydroxykynurenamine:oxygen oxidoreductase(deaminating)(flavin-containing) (rxn03358_c0), EC 1.4.3.4
   O2 + 3-Hydroxykynurenamine => H2O2 + NH3 + Quinoline-4,8-diol  (cytosol)
   Genes: CP102272_1_668

16. 5-Hydroxykynurenamine:oxygen oxidoreductase(deaminating)(flavin-containing) (rxn03359_c0), EC 1.4.3.4
   O2 + 5-Hydroxykynurenamine => H2O2 + NH3 + Quinoline-4,6-diol  (cytosol)
   Genes: CP102272_1_668

17. didemethylcitalopram:oxygen oxidoreductase(deaminating)(flavin-containing) (rxn11875_c0), EC 1.4.3.4
   H2O + O2 + Didemethylcitalopram => H2O2 + NH3 + Citalopram aldehyde  (cytosol)
   Genes: CP102272_1_668

18. Citalopram:oxygen oxidoreductase(deaminating)(flavin-containing) (rxn12038_c0), EC 1.4.3.4
   H2O + O2 + Citalopram => H2O2 + Citalopram aldehyde + (CH3)2NH  (cytosol)
   Genes: CP102272_1_668

19. Demethylcitalopram:oxygen oxidoreductase(deaminating)(flavin-containing) (rxn12039_c0), EC 1.4.3.4
   H2O + O2 + Demethylcitalopram => H2O2 + Methanamine + Citalopram aldehyde  (cytosol)
   Genes: CP102272_1_668

Genes: CP102272_1_668, CP102272_1_873